Pantothenate and CoA biosynthesis in an organism or community that the file does not name
Subsystem of iCTH665 (maranasgroup/iCTH669), a genome-scale metabolic model of an organism or community that the file does not name. It holds 5 reactions and 4 genes.
The model file names no subsystems; reactions are grouped by the subsystem or pathway that their identifiers have in BiGG, VMH, KEGG or MetaCyc, so a group may be only a fragment of its pathway.

1. Aldehyde dehydrogenase  3 aminopropanal  NAD, EC 1.2.1.3, 1.2.1.5, 1.2.1.19
   3 Aminopropanal c + H2O_c + NAD_c → beta Alanine c + 2 H plus c + NADH_c  (cytosol)
   Genes: GenBank_Aldehyde_Dehydrogenase_Clo1313_2911

2. ATP:pantetheine 4'-phosphotransferase, EC 2.7.1.33, 2.7.1.34
   ATP_c + Pantetheine_c → ADP_c + H plus c + Phosphopantetheine_c  (cytosol)
   Genes: GenBank_putative_transcriptional_acitvator,_Baf_family_Clo1313_0175
   Rhea 22472, 22473, 22474, 22475; KEGG R02971; MetaNetX MNXR5843

3. ATP:pantothenoyl-L-cysteine 4'-phosphotransferase, EC 2.7.1.33
   ATP_c + N Pantothenoylcysteine c → R 4 Phosphopantothenoyl L cysteine c + ADP_c + H plus c  (cytosol)
   Genes: GenBank_putative_transcriptional_acitvator,_Baf_family_Clo1313_0175
   KEGG R04391; MetaNetX MNXR15661

4. 2-dehydropantoate formaldehyde-lyase (3-methyl-2-oxobutanoate-forming), EC 2.1.2.11
   2 Dehydropantoate c → 3 Methyl 2 oxobutanoate c + formaldehyde  (cytosol)
   Genes: GenBank_3__methyl__2__oxobutanoate_hydroxymethyltransferase_Clo1313_1316
   Rhea 23276, 23277, 23278, 23279; KEGG R01216; MetaNetX MNXR94792

5. Dephospho-CoA nucleotidohydrolase, EC 3.6.1.9
   Dephospho CoA c + H2O_c → AMP_c + Phosphopantetheine_c + 2 H plus c  (cytosol)
   Genes: GenBank_MazG_family_protein_Clo1313_0245
   KEGG R03036

Genes: GenBank_Aldehyde_Dehydrogenase_Clo1313_2911, GenBank_putative_transcriptional_acitvator,_Baf_family_Clo1313_0175, GenBank_3__methyl__2__oxobutanoate_hydroxymethyltransferase_Clo1313_1316, GenBank_MazG_family_protein_Clo1313_0245